One subsystem of S. cerevisiae genome-scale model (bheavner/yeast_models), a genome-scale metabolic model of Saccharomyces cerevisiae: 3 reactions and 3 genes.

- formate + NAD(+) → CO2 + NADH in the cytoplasm. Formate dehydrogenase 2 (EC 1.2.1.2), encoded by FDH2 [YPL275W].
- formate + NAD(+) → CO2 + NADH in the cytoplasm. Formate dehydrogenase 2 (EC 1.2.1.2), encoded by YPL276W.
- formate + NAD(+) → CO2 + NADH in the cytoplasm. Formate dehydrogenase 1 (EC 1.2.1.2), encoded by FDH1 [YOR388C].

Subsystem: Methane metabolism